Pathway: Biosynthesis of amino acids - Ralstonia solanacearum Po82
KEGG pathway rsn01230
Organism: Ralstonia solanacearum Po82 (Prokaryotes > Bacteria > Betaproteobacteria > Ralstonia)
The steps and any description are KEGG's general ones. This genome's genes are matched to them by orthology.
Class: Pathway map

Valine/isoleucine biosynthesis, pyruvate => valine / 2-oxobutanoate => isoleucine (module M00019, complete in this genome)
Step 1: Pyruvate => (S)-2-Acetolactate. (S)-2-Acetolactate + CO2 <=> 2 Pyruvate (R00226, EC 2.2.1.6). Catalysed by acetolactate synthase I/II/III large subunit: ilvI (RSPO_c01356), ilvG (RSPO_c02002); acetolactate synthase I/III small subunit: ilvH (RSPO_c01357).
Step 2: (S)-2-Acetolactate <=> 3-Hydroxy-3-methyl-2-oxobutanoic acid (R05071, EC 1.1.1.86). Catalysed by ketol-acid reductoisomerase: ilvC (RSPO_c01358).
Step 3: 3-Hydroxy-3-methyl-2-oxobutanoic acid => (R)-2,3-Dihydroxy-3-methylbutanoate. (R)-2,3-Dihydroxy-3-methylbutanoate + NADP+ <=> 3-Hydroxy-3-methyl-2-oxobutanoic acid + NADPH + H+ (R04440, EC 1.1.1.86). Catalysed by ketol-acid reductoisomerase: ilvC.
Alternative to steps 2-3: (S)-2-Acetolactate => (R)-2,3-Dihydroxy-3-methylbutanoate. (R)-2,3-Dihydroxy-3-methylbutanoate + NADP+ <=> (S)-2-Acetolactate + NADPH + H+ (R04439, EC 1.1.1.86). Catalysed by ketol-acid reductoisomerase: ilvC.
Step 4: (R)-2,3-Dihydroxy-3-methylbutanoate => 3-Methyl-2-oxobutanoic acid. (R)-2,3-Dihydroxy-3-methylbutanoate <=> 3-Methyl-2-oxobutanoic acid + H2O (R04441, EC 4.2.1.9). Catalysed by dihydroxy-acid dehydratase: ilvD (RSPO_c01039).
Step 5: 3-Methyl-2-oxobutanoic acid <=> L-Valine. L-Valine + 2-Oxoglutarate <=> 3-Methyl-2-oxobutanoic acid + L-Glutamate (R01214, EC 2.6.1.42). Catalysed by branched-chain amino acid aminotransferase: ilvE (RSPO_c02796), ilvE2 (RSPO_m00526).
Step 6: New starting compound: 2-Oxobutanoate => (S)-2-Aceto-2-hydroxybutanoate. Pyruvate + 2-Oxobutanoate <=> (S)-2-Aceto-2-hydroxybutanoate + CO2 (R08648, EC 2.2.1.6). Catalysed by acetolactate synthase I/II/III large subunit: ilvI, ilvG; acetolactate synthase I/III small subunit: ilvH.
Step 7: (S)-2-Aceto-2-hydroxybutanoate <=> (R)-3-Hydroxy-3-methyl-2-oxopentanoate (R05069, EC 1.1.1.86). Catalysed by ketol-acid reductoisomerase: ilvC.
Step 8: (R)-3-Hydroxy-3-methyl-2-oxopentanoate => (R)-2,3-Dihydroxy-3-methylpentanoate. (R)-2,3-Dihydroxy-3-methylpentanoate + NADP+ <=> (R)-3-Hydroxy-3-methyl-2-oxopentanoate + NADPH + H+ (R05068, EC 1.1.1.86). Catalysed by ketol-acid reductoisomerase: ilvC.
Step 9: (R)-2,3-Dihydroxy-3-methylpentanoate => (S)-3-Methyl-2-oxopentanoic acid. (R)-2,3-Dihydroxy-3-methylpentanoate <=> (S)-3-Methyl-2-oxopentanoic acid + H2O (R05070, EC 4.2.1.9). Catalysed by dihydroxy-acid dehydratase: ilvD.
Step 10: (S)-3-Methyl-2-oxopentanoic acid <=> L-Isoleucine. L-Isoleucine + 2-Oxoglutarate <=> (S)-3-Methyl-2-oxopentanoic acid + L-Glutamate (R02199, EC 2.6.1.42). Catalysed by branched-chain amino acid aminotransferase: ilvE, ilvE2.

Lysine biosynthesis, succinyl-DAP pathway, aspartate => lysine (module M00016, complete in this genome)
Step 1: L-Aspartate => 4-Phospho-L-aspartate. ATP + L-Aspartate <=> ADP + 4-Phospho-L-aspartate (R00480, EC 2.7.2.4). Catalysed by aspartate kinase: lysC (RSPO_c02200).
Step 2: 4-Phospho-L-aspartate => L-Aspartate 4-semialdehyde. L-Aspartate 4-semialdehyde + Orthophosphate + NADP+ <=> 4-Phospho-L-aspartate + NADPH + H+ (R02291, EC 1.2.1.11). Catalysed by aspartate-semialdehyde dehydrogenase: asd (RSPO_c01452).
Step 3: L-Aspartate 4-semialdehyde => (2S,4S)-4-Hydroxy-2,3,4,5-tetrahydrodipicolinate. L-Aspartate 4-semialdehyde + Pyruvate <=> (2S,4S)-4-Hydroxy-2,3,4,5-tetrahydrodipicolinate + H2O (R10147, EC 4.3.3.7). Catalysed by 4-hydroxy-tetrahydrodipicolinate synthase: dapA (RSPO_c00952), RSPO_c02227, dapA (RSPO_m00766).
Step 4: (2S,4S)-4-Hydroxy-2,3,4,5-tetrahydrodipicolinate => 2,3,4,5-Tetrahydrodipicolinate. 2,3,4,5-Tetrahydrodipicolinate + NAD+ + H2O <=> (2S,4S)-4-Hydroxy-2,3,4,5-tetrahydrodipicolinate + NADH + H+ (R04198, EC 1.17.1.8). Catalysed by 4-hydroxy-tetrahydrodipicolinate reductase: dapB (RSPO_c00755). Alternatively: 2,3,4,5-Tetrahydrodipicolinate + NADP+ + H2O <=> (2S,4S)-4-Hydroxy-2,3,4,5-tetrahydrodipicolinate + NADPH + H+ (R04199, EC 1.17.1.8). Catalysed by 4-hydroxy-tetrahydrodipicolinate reductase: dapB.
Step 5: 2,3,4,5-Tetrahydrodipicolinate => N-Succinyl-2-L-amino-6-oxoheptanedioate. Succinyl-CoA + 2,3,4,5-Tetrahydrodipicolinate + H2O <=> CoA + N-Succinyl-2-L-amino-6-oxoheptanedioate (R04365, EC 2.3.1.117). Catalysed by 2,3,4,5-tetrahydropyridine-2,6-dicarboxylate N-succinyltransferase: dapD (RSPO_c01962).
Step 6: N-Succinyl-2-L-amino-6-oxoheptanedioate => N-Succinyl-LL-2,6-diaminoheptanedioate. N-Succinyl-LL-2,6-diaminoheptanedioate + 2-Oxoglutarate <=> N-Succinyl-2-L-amino-6-oxoheptanedioate + L-Glutamate (R04475, EC 2.6.1.17). Catalysed by acetylornithine/N-succinyldiaminopimelate aminotransferase: argD (RSPO_c01013); N-succinyldiaminopimelate aminotransferase: dapC (RSPO_c01960).
Step 7: N-Succinyl-LL-2,6-diaminoheptanedioate => LL-2,6-Diaminoheptanedioate. N-Succinyl-LL-2,6-diaminoheptanedioate + H2O <=> Succinate + LL-2,6-Diaminoheptanedioate (R02734, EC 3.5.1.18). Catalysed by succinyl-diaminopimelate desuccinylase: dapE (RSPO_c01965).
Step 8: LL-2,6-Diaminoheptanedioate <=> meso-2,6-Diaminoheptanedioate (R02735, EC 5.1.1.7). Catalysed by diaminopimelate epimerase: dapF (RSPO_c03227).
Step 9: meso-2,6-Diaminoheptanedioate => L-Lysine. meso-2,6-Diaminoheptanedioate <=> L-Lysine + CO2 (R00451, EC 4.1.1.20). Catalysed by diaminopimelate decarboxylase: lysA (RSPO_c00518).

Shikimate pathway, phosphoenolpyruvate + erythrose-4P => chorismate (module M00022, complete in this genome)
Step 1: Phosphoenolpyruvate + D-Erythrose 4-phosphate => 2-Dehydro-3-deoxy-D-arabino-heptonate 7-phosphate. Phosphoenolpyruvate + D-Erythrose 4-phosphate + H2O <=> 2-Dehydro-3-deoxy-D-arabino-heptonate 7-phosphate + Orthophosphate (R01826, EC 2.5.1.54). Catalysed by 3-deoxy-7-phosphoheptulonate synthase: aroG (RSPO_c00840), aroG2 (RSPO_c02624).
Step 2: 2-Dehydro-3-deoxy-D-arabino-heptonate 7-phosphate => 3-Dehydroquinate. 2-Dehydro-3-deoxy-D-arabino-heptonate 7-phosphate <=> 3-Dehydroquinate + Orthophosphate (R03083, EC 4.2.3.4). Catalysed by 3-dehydroquinate synthase: aroB (RSPO_c00530).
Step 3: 3-Dehydroquinate => 3-Dehydroshikimate. 3-Dehydroquinate <=> 3-Dehydroshikimate + H2O (R03084, EC 4.2.1.10). Catalysed by 3-dehydroquinate dehydratase II: aroQ (RSPO_c00723), aroQ2 (RSPO_m00666).
Step 4: 3-Dehydroshikimate => Shikimate. Shikimate + NADP+ <=> 3-Dehydroshikimate + NADPH + H+ (R02413, EC 1.1.1.25). Catalysed by shikimate dehydrogenase: aroE1 (RSPO_c00733).
Step 5: Shikimate => Shikimate 3-phosphate. ATP + Shikimate <=> ADP + Shikimate 3-phosphate (R02412, EC 2.7.1.71). Catalysed by shikimate kinase: aroK (RSPO_c00529).
Step 6: Shikimate 3-phosphate => 5-O-(1-Carboxyvinyl)-3-phosphoshikimate. Phosphoenolpyruvate + Shikimate 3-phosphate <=> Orthophosphate + 5-O-(1-Carboxyvinyl)-3-phosphoshikimate (R03460, EC 2.5.1.19). Catalysed by 3-phosphoshikimate 1-carboxyvinyltransferase: aroA (RSPO_c02451).
Step 7: 5-O-(1-Carboxyvinyl)-3-phosphoshikimate => Chorismate. 5-O-(1-Carboxyvinyl)-3-phosphoshikimate <=> Chorismate + Orthophosphate (R01714, EC 4.2.3.5). Catalysed by chorismate synthase: aroC (RSPO_c01640).

Histidine biosynthesis, PRPP => histidine (module M00026, complete in this genome)
Step 1: 5-Phospho-alpha-D-ribose 1-diphosphate => 1-(5-Phospho-D-ribosyl)-ATP. 1-(5-Phospho-D-ribosyl)-ATP + Diphosphate <=> ATP + 5-Phospho-alpha-D-ribose 1-diphosphate (R01071, EC 2.4.2.17). Catalysed by ATP phosphoribosyltransferase: hisG (RSPO_c00548); ATP phosphoribosyltransferase regulatory subunit: hisZ (RSPO_c02144).
Step 2: 1-(5-Phospho-D-ribosyl)-ATP => Phosphoribosyl-AMP. 1-(5-Phospho-D-ribosyl)-ATP + H2O <=> Phosphoribosyl-AMP + Diphosphate (R04035, EC 3.6.1.31). Catalysed by phosphoribosyl-ATP pyrophosphohydrolase: hisE (RSPO_c00557).
Step 3: Phosphoribosyl-AMP => 5-(5-Phospho-D-ribosylaminoformimino)-1-(5-phosphoribosyl)-imidazole-4-carboxamide. Phosphoribosyl-AMP + H2O <=> 5-(5-Phospho-D-ribosylaminoformimino)-1-(5-phosphoribosyl)-imidazole-4-carboxamide (R04037, EC 3.5.4.19). Catalysed by phosphoribosyl-AMP cyclohydrolase: hisI (RSPO_c00556).
Step 4: 5-(5-Phospho-D-ribosylaminoformimino)-1-(5-phosphoribosyl)-imidazole-4-carboxamide <=> N-(5'-Phospho-D-1'-ribulosylformimino)-5-amino-1-(5''-phospho-D-ribosyl)-4-imidazolecarboxamide (R04640, EC 5.3.1.16). Catalysed by phosphoribosylformimino-5-aminoimidazole carboxamide ribotide isomerase: hisA (RSPO_c00554).
Step 5: N-(5'-Phospho-D-1'-ribulosylformimino)-5-amino-1-(5''-phospho-D-ribosyl)-4-imidazolecarboxamide => D-erythro-1-(Imidazol-4-yl)glycerol 3-phosphate. N-(5'-Phospho-D-1'-ribulosylformimino)-5-amino-1-(5''-phospho-D-ribosyl)-4-imidazolecarboxamide + L-Glutamine <=> D-erythro-1-(Imidazol-4-yl)glycerol 3-phosphate + 1-(5'-Phosphoribosyl)-5-amino-4-imidazolecarboxamide + L-Glutamate (R04558, EC 4.3.2.10). Catalysed by imidazole glycerol-phosphate synthase subunit HisF: hisF (RSPO_c00555); imidazole glycerol-phosphate synthase subunit HisH: hisH (RSPO_c00553).
Step 6: D-erythro-1-(Imidazol-4-yl)glycerol 3-phosphate => 3-(Imidazol-4-yl)-2-oxopropyl phosphate. D-erythro-1-(Imidazol-4-yl)glycerol 3-phosphate <=> 3-(Imidazol-4-yl)-2-oxopropyl phosphate + H2O (R03457, EC 4.2.1.19). Catalysed by imidazoleglycerol-phosphate dehydratase: hisB (RSPO_c00551).
Step 7: 3-(Imidazol-4-yl)-2-oxopropyl phosphate => L-Histidinol phosphate. L-Histidinol phosphate + 2-Oxoglutarate <=> 3-(Imidazol-4-yl)-2-oxopropyl phosphate + L-Glutamate (R03243, EC 2.6.1.9). Catalysed by histidinol-phosphate aminotransferase: hisC1 (RSPO_c00550), hisC2 (RSPO_c02453).
Step 8: L-Histidinol phosphate => L-Histidinol. Reaction R03013. No gene is listed for this step.
Step 9: L-Histidinol => L-Histidinal. L-Histidinol + NAD+ <=> L-Histidinal + NADH + H+ (R03012, EC 1.1.1.23). Catalysed by histidinol dehydrogenase: hisD (RSPO_c00549).
Step 10: L-Histidinal => L-Histidine. L-Histidinal + H2O + NAD+ <=> L-Histidine + NADH + H+ (R01163, EC 1.1.1.23). Catalysed by histidinol dehydrogenase: hisD.

Tryptophan biosynthesis, chorismate => tryptophan (module M00023, complete in this genome)
Step 1: Chorismate => Anthranilate. Chorismate + Ammonia <=> Anthranilate + Pyruvate + H2O (R00985, EC 4.1.3.27). Catalysed by anthranilate synthase component I: trpE (RSPO_c00627); anthranilate synthase component II: trpG (RSPO_c00626). Alternatively: Chorismate + L-Glutamine <=> Anthranilate + Pyruvate + L-Glutamate (R00986, EC 4.1.3.27). Catalysed by anthranilate synthase component I: trpE; anthranilate synthase component II: trpG.
Step 2: Anthranilate => N-(5-Phospho-D-ribosyl)anthranilate. N-(5-Phospho-D-ribosyl)anthranilate + Diphosphate <=> Anthranilate + 5-Phospho-alpha-D-ribose 1-diphosphate (R01073, EC 2.4.2.18). Catalysed by anthranilate phosphoribosyltransferase: trpD1 (RSPO_c00624), trpD2 (RSPO_m01016).
Step 3: N-(5-Phospho-D-ribosyl)anthranilate <=> 1-(2-Carboxyphenylamino)-1-deoxy-D-ribulose 5-phosphate (R03509, EC 5.3.1.24). Catalysed by phosphoribosylanthranilate isomerase: trpF (RSPO_c01456).
Step 4: 1-(2-Carboxyphenylamino)-1-deoxy-D-ribulose 5-phosphate => Indoleglycerol phosphate. 1-(2-Carboxyphenylamino)-1-deoxy-D-ribulose 5-phosphate <=> Indoleglycerol phosphate + CO2 + H2O (R03508, EC 4.1.1.48). Catalysed by indole-3-glycerol phosphate synthase: trpC (RSPO_c00623), trpC2 (RSPO_m01015).
Step 5: Indoleglycerol phosphate => L-Tryptophan. L-Serine + Indoleglycerol phosphate <=> L-Tryptophan + D-Glyceraldehyde 3-phosphate + H2O (R02722, EC 4.2.1.20). Catalysed by tryptophan synthase alpha chain: trpA (RSPO_c01459); tryptophan synthase beta chain: trpB (RSPO_c01457).

Ornithine biosynthesis, glutamate => ornithine (module M00028, complete in this genome)
Step 1: L-Glutamate => N-Acetyl-L-glutamate. Acetyl-CoA + L-Glutamate <=> CoA + N-Acetyl-L-glutamate (R00259, EC 2.3.1.1). Catalysed by amino-acid N-acetyltransferase: argA (RSPO_m00132); glutamate N-acetyltransferase / amino-acid N-acetyltransferase: argJ (RSPO_c00675); amino-acid N-acetyltransferase: argA (RSPO_c02113).
Step 2: N-Acetyl-L-glutamate => N-Acetyl-L-glutamate 5-phosphate. ATP + N-Acetyl-L-glutamate <=> ADP + N-Acetyl-L-glutamate 5-phosphate (R02649, EC 2.7.2.8). Catalysed by acetylglutamate kinase: argB (RSPO_c03326).
Step 3: N-Acetyl-L-glutamate 5-phosphate => N-Acetyl-L-glutamate 5-semialdehyde. N-Acetyl-L-glutamate 5-semialdehyde + Orthophosphate + NADP+ <=> N-Acetyl-L-glutamate 5-phosphate + NADPH + H+ (R03443, EC 1.2.1.38). Catalysed by N-acetyl-gamma-glutamyl-phosphate reductase: argC (RSPO_c03222), argC (RSPO_m01102).
Step 4: N-Acetyl-L-glutamate 5-semialdehyde => N-Acetylornithine. N-Acetylornithine + 2-Oxoglutarate <=> N-Acetyl-L-glutamate 5-semialdehyde + L-Glutamate (R02283, EC 2.6.1.11). Catalysed by acetylornithine/N-succinyldiaminopimelate aminotransferase: argD.
Step 5: N-Acetylornithine => L-Ornithine. N-Acetylornithine + H2O <=> Acetate + L-Ornithine (R00669, EC 3.5.1.16). Catalysed by acetylornithine deacetylase: RSPO_c00643, RSPO_c01725. Alternatively: N-Acetylornithine + L-Glutamate <=> L-Ornithine + N-Acetyl-L-glutamate (R02282, EC 2.3.1.35). Catalysed by glutamate N-acetyltransferase / amino-acid N-acetyltransferase: argJ.

Glycolysis, core module involving three-carbon compounds (module M00002, complete in this genome)
Step 1: Glycerone phosphate <=> D-Glyceraldehyde 3-phosphate. D-Glyceraldehyde 3-phosphate <=> Glycerone phosphate (R01015, EC 5.3.1.1). Catalysed by triosephosphate isomerase (TIM): tpiA (RSPO_c01370).
Step 2: D-Glyceraldehyde 3-phosphate <=> 3-Phospho-D-glyceroyl phosphate. D-Glyceraldehyde 3-phosphate + Orthophosphate + NAD+ <=> 3-Phospho-D-glyceroyl phosphate + NADH + H+ (R01061, EC 1.2.1.12). Catalysed by glyceraldehyde 3-phosphate dehydrogenase (phosphorylating): gapA (RSPO_c00750).
Step 3: 3-Phospho-D-glyceroyl phosphate <=> 3-Phospho-D-glycerate. ATP + 3-Phospho-D-glycerate <=> ADP + 3-Phospho-D-glyceroyl phosphate (R01512, EC 2.7.2.3). Catalysed by phosphoglycerate kinase: pgk (RSPO_c02792).
Step 4: 3-Phospho-D-glycerate <=> 2-Phospho-D-glycerate. 2-Phospho-D-glycerate <=> 3-Phospho-D-glycerate (R01518, EC 5.4.2.11). Catalysed by 2,3-bisphosphoglycerate-dependent phosphoglycerate mutase: gpmA (RSPO_c03051); 2,3-bisphosphoglycerate-dependent phosphoglycerate mutase: RSPO_c02892.
Step 5: 2-Phospho-D-glycerate <=> Phosphoenolpyruvate. 2-Phospho-D-glycerate <=> Phosphoenolpyruvate + H2O (R00658, EC 4.2.1.11). Catalysed by enolase 1/2/3: eno (RSPO_c02243).
Step 6: Phosphoenolpyruvate => Pyruvate. ATP + Pyruvate <=> ADP + Phosphoenolpyruvate (R00200, EC 2.7.1.40). Catalysed by pyruvate kinase: ttuE (RSPO_c00175), pykA1 (RSPO_c02791), pykA2 (RSPO_m00566).

Threonine biosynthesis, aspartate => homoserine => threonine (module M00018, complete in this genome)
Step 1: L-Aspartate => 4-Phospho-L-aspartate. Reaction R00480 (lysC), as in step 1 of module M00016.
Step 2: 4-Phospho-L-aspartate => L-Aspartate 4-semialdehyde. Reaction R02291 (asd), as in step 2 of module M00016.
Step 3: L-Aspartate 4-semialdehyde => L-Homoserine. L-Homoserine + NAD+ <=> L-Aspartate 4-semialdehyde + NADH + H+ (R01773, EC 1.1.1.3). Catalysed by homoserine dehydrogenase: hom (RSPO_c02029). Alternatively: L-Homoserine + NADP+ <=> L-Aspartate 4-semialdehyde + NADPH + H+ (R01775, EC 1.1.1.3). Catalysed by homoserine dehydrogenase: hom.
Step 4: L-Homoserine => O-Phospho-L-homoserine. ATP + L-Homoserine <=> ADP + O-Phospho-L-homoserine (R01771, EC 2.7.1.39). Catalysed by homoserine kinase type II: thrB (RSPO_c01197).
Step 5: O-Phospho-L-homoserine => L-Threonine. O-Phospho-L-homoserine + H2O <=> L-Threonine + Orthophosphate (R01466, EC 4.2.3.1). Catalysed by threonine synthase: thrC (RSPO_c02028).

Pentose phosphate pathway, non-oxidative phase, fructose-6P => ribose-5P (module M00007, complete in this genome)
Step 1: D-Fructose 6-phosphate + D-Glyceraldehyde 3-phosphate <=> D-Erythrose 4-phosphate + D-Xylulose 5-phosphate (R01067, EC 2.2.1.1). Catalysed by transketolase: tktA (RSPO_c00749).
Step 2: D-Erythrose 4-phosphate + D-Fructose 6-phosphate <=> Sedoheptulose 7-phosphate + D-Glyceraldehyde 3-phosphate. Sedoheptulose 7-phosphate + D-Glyceraldehyde 3-phosphate <=> D-Erythrose 4-phosphate + D-Fructose 6-phosphate (R08575, EC 2.2.1.2). Catalysed by transaldolase: tal (RSPO_c02137).
Step 3: Sedoheptulose 7-phosphate + D-Glyceraldehyde 3-phosphate <=> D-Ribose 5-phosphate + D-Xylulose 5-phosphate (R01641, EC 2.2.1.1). Catalysed by transketolase: tktA.
Step 4: D-Xylulose 5-phosphate <=> D-Ribulose 5-phosphate. D-Ribulose 5-phosphate <=> D-Xylulose 5-phosphate (R01529, EC 5.1.3.1). Catalysed by ribulose-phosphate 3-epimerase: rpe (RSPO_c00629).
Step 5: D-Ribulose 5-phosphate <=> D-Ribose 5-phosphate. D-Ribose 5-phosphate <=> D-Ribulose 5-phosphate (R01056, EC 5.3.1.6). Catalysed by ribose 5-phosphate isomerase A: rpiA (RSPO_c02136).

Serine biosynthesis, glycerate-3P => serine (module M00020, complete in this genome)
Step 1: 3-Phospho-D-glycerate <=> 3-Phosphonooxypyruvate. 3-Phospho-D-glycerate + NAD+ <=> 3-Phosphonooxypyruvate + NADH + H+ (R01513, EC 1.1.1.95). Catalysed by D-3-phosphoglycerate dehydrogenase / 2-oxoglutarate reductase: serA (RSPO_c03349).
Step 2: 3-Phosphonooxypyruvate <=> O-Phospho-L-serine. O-Phospho-L-serine + 2-Oxoglutarate <=> 3-Phosphonooxypyruvate + L-Glutamate (R04173, EC 2.6.1.52). Catalysed by phosphoserine aminotransferase: serC (RSPO_c02455).
Step 3: O-Phospho-L-serine => L-Serine. O-Phospho-L-serine + H2O <=> L-Serine + Orthophosphate (R00582, EC 3.1.3.3). Catalysed by phosphoserine phosphatase: serB (RSPO_c01723).

Phenylalanine biosynthesis, chorismate => phenylpyruvate => phenylalanine (module M00024, complete in this genome)
Step 1: Chorismate <=> Prephenate (R01715, EC 5.4.99.5). Catalysed by chorismate mutase: pheA (RSPO_m00192); chorismate mutase / prephenate dehydratase: pheA (RSPO_c02454).
Step 2: Prephenate => Phenylpyruvate. Prephenate <=> Phenylpyruvate + H2O + CO2 (R01373, EC 4.2.1.51, 4.2.1.91). Catalysed by cyclohexadienyl dehydratase: pheC (RSPO_c00942); chorismate mutase / prephenate dehydratase: pheA.
Step 3: Phenylpyruvate => L-Phenylalanine. L-Phenylalanine + 2-Oxoglutarate <=> Phenylpyruvate + L-Glutamate (R00694, EC 2.6.1.1, 2.6.1.57, 2.6.1.9). Catalysed by aspartate aminotransferase: aatA1 (RSPO_m00774); histidinol-phosphate aminotransferase: hisC1, hisC2; aromatic-amino-acid transaminase: tyrB (RSPO_c02359).

Tyrosine biosynthesis, chorismate => HPP => tyrosine (module M00025, complete in this genome)
Step 1: Chorismate => Prephenate. Reaction R01715 (pheA), as in step 1 of module M00024.
Step 2: Prephenate => 3-(4-Hydroxyphenyl)pyruvate. Prephenate + NAD+ <=> 3-(4-Hydroxyphenyl)pyruvate + CO2 + NADH + H+ (R01728, EC 1.3.1.12). Catalysed by prephenate dehydrogenase: tyrA (RSPO_c02452).
Step 3: 3-(4-Hydroxyphenyl)pyruvate => L-Tyrosine. L-Tyrosine + 2-Oxoglutarate <=> 3-(4-Hydroxyphenyl)pyruvate + L-Glutamate (R00734, EC 2.6.1.1, 2.6.1.57, 2.6.1.9). Catalysed by aspartate aminotransferase: aatA1; histidinol-phosphate aminotransferase: hisC1, hisC2; aromatic-amino-acid transaminase: tyrB.

Citrate cycle, first carbon oxidation, oxaloacetate => 2-oxoglutarate (module M00010, complete in this genome)
Step 1: Oxaloacetate + Acetyl-CoA => Citrate. Citrate + CoA <=> Acetyl-CoA + H2O + Oxaloacetate (R00351, EC 2.3.3.1, 2.3.3.5). Catalysed by citrate synthase: gltA (RSPO_c01447); 2-methylcitrate synthase: prpC (RSPO_c01436), prpC (RSPO_m00104).
Step 2: Citrate => Isocitrate. Citrate <=> cis-Aconitate + H2O (R01325, EC 4.2.1.3). Catalysed by aconitate hydratase: acnA1 (RSPO_c01433), acnA3 (RSPO_m00179). Then: Isocitrate <=> cis-Aconitate + H2O (R01900, EC 4.2.1.3). Catalysed by aconitate hydratase: acnA1, acnA3. Alternatively: Citrate <=> Isocitrate (R01324, EC 4.2.1.3). Catalysed by aconitate hydratase: acnA1, acnA3.
Step 3: Isocitrate => 2-Oxoglutarate. Isocitrate + NADP+ <=> Oxalosuccinate + NADPH + H+ (R01899, EC 1.1.1.42). Catalysed by isocitrate dehydrogenase: icd (RSPO_c00965). Then: Oxalosuccinate <=> 2-Oxoglutarate + CO2 (R00268, EC 1.1.1.42). Catalysed by isocitrate dehydrogenase: icd. Alternatively: Isocitrate + NADP+ <=> 2-Oxoglutarate + CO2 + NADPH + H+ (R00267, EC 1.1.1.42). Catalysed by isocitrate dehydrogenase: icd.

Proline biosynthesis, glutamate => proline (module M00015, complete in this genome)
Step 1: L-Glutamate => L-Glutamyl 5-phosphate. ATP + L-Glutamate <=> ADP + L-Glutamyl 5-phosphate (R00239, EC 2.7.2.11). Catalysed by glutamate 5-kinase: proB (RSPO_c00689).
Step 2: L-Glutamyl 5-phosphate => L-Glutamate 5-semialdehyde. L-Glutamate 5-semialdehyde + Orthophosphate + NADP+ <=> L-Glutamyl 5-phosphate + NADPH + H+ (R03313, EC 1.2.1.41). Catalysed by glutamate-5-semialdehyde dehydrogenase: proA (RSPO_c00759).
Step 3: L-Glutamate 5-semialdehyde => (S)-1-Pyrroline-5-carboxylate. L-Glutamate 5-semialdehyde <=> (S)-1-Pyrroline-5-carboxylate + H2O (R03314). Non-enzymatic.
Step 4: (S)-1-Pyrroline-5-carboxylate => L-Proline. L-Proline + NADP+ <=> (S)-1-Pyrroline-5-carboxylate + NADPH + H+ (R01251, EC 1.5.1.2). Catalysed by pyrroline-5-carboxylate reductase: proC (RSPO_c00815).

Arginine biosynthesis, ornithine => arginine (module M00844, complete in this genome)
Step 1: Carbamoyl phosphate + L-Ornithine => L-Citrulline. Carbamoyl phosphate + L-Ornithine <=> Orthophosphate + L-Citrulline (R01398, EC 2.1.3.3). Catalysed by ornithine carbamoyltransferase: argF (RSPO_c00898).
Step 2: L-Citrulline + L-Aspartate => N-(L-Arginino)succinate. ATP + L-Citrulline + L-Aspartate <=> AMP + Diphosphate + N-(L-Arginino)succinate (R01954, EC 6.3.4.5). Catalysed by argininosuccinate synthase: argG (RSPO_c00899).
Step 3: N-(L-Arginino)succinate => L-Arginine + Fumarate. N-(L-Arginino)succinate <=> Fumarate + L-Arginine (R01086, EC 4.3.2.1). Catalysed by argininosuccinate lyase: argH (RSPO_c01091).

Cysteine biosynthesis, serine => cysteine (module M00021, complete in this genome)
Step 1: L-Serine => O-Acetyl-L-serine. L-Serine + Acetyl-CoA <=> O-Acetyl-L-serine + CoA (R00586, EC 2.3.1.30). Catalysed by serine O-acetyltransferase: cysE2 (RSPO_c02209).
Step 2: O-Acetyl-L-serine + Hydrogen sulfide => L-Cysteine. O-Acetyl-L-serine + Hydrogen sulfide <=> L-Cysteine + Acetate (R00897, EC 2.5.1.47). Catalysed by cysteine synthase: cysK (RSPO_m00290).

Methionine biosynthesis, aspartate => homoserine => methionine (module M00017, partly present)
Step 1: L-Aspartate => 4-Phospho-L-aspartate. Reaction R00480 (lysC), as in step 1 of module M00016.
Step 2: 4-Phospho-L-aspartate => L-Aspartate 4-semialdehyde. Reaction R02291 (asd), as in step 2 of module M00016.
Step 3: L-Aspartate 4-semialdehyde => L-Homoserine. Reaction R01773 (hom), as in step 3 of module M00018. Alternatively: Reaction R01775 (hom), as in step 3 of module M00018.
Step 4: L-Homoserine => O-Succinyl-L-homoserine. Succinyl-CoA + L-Homoserine <=> CoA + O-Succinyl-L-homoserine (R01777, EC 2.3.1.46). Catalysed by homoserine O-acetyltransferase/O-succinyltransferase: metX (RSPO_c03336), metX (RSPO_m00541).
Step 5: O-Succinyl-L-homoserine => L-Cystathionine. Reaction R03260. No gene is listed for this step.
Step 6: From the product of step 3: L-Homoserine => O-Phospho-L-homoserine. Reaction R01771 (thrB), as in step 4 of module M00018.
Step 7: O-Phospho-L-homoserine => L-Cystathionine. Reaction R13363. No gene is listed for this step.
Step 8: L-Cystathionine => L-Homocysteine. L-Cystathionine + H2O <=> L-Homocysteine + Ammonia + Pyruvate (R01286, EC 4.4.1.13). Catalysed by cysteine-S-conjugate beta-lyase: metC (RSPO_c01721), metC (RSPO_m00961); cysteine-S-conjugate beta-lyase: RSPO_m01624.
Step 9: L-Homocysteine => L-Methionine. 5-Methyltetrahydrofolate + L-Homocysteine <=> Tetrahydrofolate + L-Methionine (R00946, EC 2.1.1.13). Catalysed by 5-methyltetrahydrofolate--homocysteine methyltransferase: metHa (RSPO_c03110), RSPO_c03111. Alternatively: 5-Methyltetrahydropteroyltri-L-glutamate + L-Homocysteine <=> Tetrahydropteroyltri-L-glutamate + L-Methionine (R04405, EC 2.1.1.14). Catalysed by 5-methyltetrahydropteroyltriglutamate--homocysteine methyltransferase: metE (RSPO_m01011).

Isoleucine biosynthesis, pyruvate => 2-oxobutanoate (module M00535, partly present)
Step 1: Pyruvate => (R)-2-Methylmalate. Reaction R07399. No gene is listed for this step.
Step 2: (R)-2-Methylmalate => 2-Methylmaleate. (R)-2-Methylmalate <=> 2-Methylmaleate + H2O (R03896, EC 4.2.1.35). Catalysed by 3-isopropylmalate/(R)-2-methylmalate dehydratase large subunit: leuC (RSPO_c01448); 3-isopropylmalate/(R)-2-methylmalate dehydratase small subunit: leuD (RSPO_c01449).
Step 3: 2-Methylmaleate => D-erythro-3-Methylmalate. 2-Methylmaleate + H2O <=> D-erythro-3-Methylmalate (R03898, EC 4.2.1.35). Catalysed by 3-isopropylmalate/(R)-2-methylmalate dehydratase large subunit: leuC; 3-isopropylmalate/(R)-2-methylmalate dehydratase small subunit: leuD.
Step 4: D-erythro-3-Methylmalate => 2-Oxobutanoate. 2-Oxobutanoate + CO2 + NADH + H+ <=> D-erythro-3-Methylmalate + NAD+ (R00994, EC 1.1.1.85). Catalysed by 3-isopropylmalate dehydrogenase: leuB1 (RSPO_c01450).

Further reactions
N-Acetyl-L-citrulline => L-Citrulline. N-Acetyl-L-citrulline + H2O <=> Acetate + L-Citrulline (R09107, EC 3.5.1.16). Catalysed by acetylornithine deacetylase: RSPO_c00643, RSPO_c01725.
L-Threonine => 2-Oxobutanoate. L-Threonine <=> 2-Oxobutanoate + Ammonia (R00996, EC 4.3.1.19). Catalysed by threonine dehydratase: tdcB (RSPO_c02408), ilvA (RSPO_c02947).
L-Methionine => S-Adenosyl-L-methionine. Orthophosphate + Diphosphate + S-Adenosyl-L-methionine <=> ATP + L-Methionine + H2O (R00177, EC 2.5.1.6). Catalysed by S-adenosylmethionine synthetase: metK (RSPO_c03230).
S-Adenosyl-L-homocysteine => S-Ribosyl-L-homocysteine. S-Adenosyl-L-homocysteine + H2O <=> S-Ribosyl-L-homocysteine + Adenine (R00194, EC 3.2.2.9). Catalysed by adenosylhomocysteine nucleosidase: pfs (RSPO_c00063).
L-Arginine => L-Ornithine + Urea. L-Arginine + H2O <=> L-Ornithine + Urea (R00551, EC 3.5.3.1). Catalysed by arginase: rocF (RSPO_c03207), rocF (RSPO_m00636).
D-Fructose 1,6-bisphosphate <=> D-Glyceraldehyde 3-phosphate. D-Fructose 1,6-bisphosphate <=> Glycerone phosphate + D-Glyceraldehyde 3-phosphate (R01068, EC 4.1.2.13). Catalysed by fructose-bisphosphate aldolase, class II: fbaA (RSPO_c02790).
Prephenate => L-Arogenate. Oxaloacetate + L-Arogenate <=> L-Aspartate + Prephenate (R01731, EC 2.6.1.57). Catalysed by aromatic-amino-acid transaminase: tyrB.
L-Arogenate => L-Phenylalanine. L-Arogenate <=> L-Phenylalanine + H2O + CO2 (R00691, EC 4.2.1.51, 4.2.1.91). Catalysed by cyclohexadienyl dehydratase: pheC; chorismate mutase / prephenate dehydratase: pheA.
D-Ribose 5-phosphate => 5-Phospho-alpha-D-ribose 1-diphosphate. ATP + D-Ribose 5-phosphate <=> AMP + 5-Phospho-alpha-D-ribose 1-diphosphate (R01049, EC 2.7.6.1). Catalysed by ribose-phosphate pyrophosphokinase: prsA (RSPO_c03010).
3-Methyl-2-oxobutanoic acid => alpha-Isopropylmalate. alpha-Isopropylmalate + CoA <=> Acetyl-CoA + 3-Methyl-2-oxobutanoic acid + H2O (R01213, EC 2.3.3.13). Catalysed by 2-isopropylmalate synthase: leuA1 (RSPO_c01361), leuA (RSPO_m01497).
alpha-Isopropylmalate => (2R,3S)-3-Isopropylmalate. (2R,3S)-3-Isopropylmalate <=> alpha-Isopropylmalate (R10170, EC 4.2.1.33). Catalysed by 3-isopropylmalate/(R)-2-methylmalate dehydratase large subunit: leuC; 3-isopropylmalate/(R)-2-methylmalate dehydratase small subunit: leuD.
(2R,3S)-3-Isopropylmalate => 4-Methyl-2-oxopentanoate. (2R,3S)-3-Isopropylmalate + NAD+ <=> 4-Methyl-2-oxopentanoate + CO2 + NADH + H+ (R10052, EC 1.1.1.85). Catalysed by 3-isopropylmalate dehydrogenase: leuB1.
L-Aspartate <=> Oxaloacetate. L-Aspartate + 2-Oxoglutarate <=> Oxaloacetate + L-Glutamate (R00355, EC 2.6.1.1). Catalysed by aspartate aminotransferase: aatA1.
L-Glutamine => L-Glutamate. 2 L-Glutamate + NADP+ <=> L-Glutamine + 2-Oxoglutarate + NADPH + H+ (R00114, EC 1.4.1.13). Catalysed by glutamate synthase (NADPH) large chain: gltB (RSPO_c00535); glutamate synthase (NADPH) small chain: gltD (RSPO_c00536).
L-Threonine <=> Glycine. L-Threonine <=> Glycine + Acetaldehyde (R00751, EC 4.1.2.48). Catalysed by threonine aldolase: ltaA (RSPO_c02559), RSPO_c02976.
Glycine <=> L-Serine. 5,10-Methylenetetrahydrofolate + Glycine + H2O <=> Tetrahydrofolate + L-Serine (R00945, EC 2.1.2.1). Catalysed by glycine hydroxymethyltransferase: glyA1 (RSPO_c02635).
L-Serine => Pyruvate. L-Serine <=> Pyruvate + Ammonia (R00220, EC 4.3.1.17, 4.3.1.19). Catalysed by L-serine dehydratase: sdaA (RSPO_c00159); threonine dehydratase: tdcB, ilvA.
L-Ornithine => L-Proline. L-Ornithine <=> L-Proline + Ammonia (R00671, EC 4.3.1.12). Catalysed by ornithine cyclodeaminase: arcB (RSPO_m00318).
2-Oxoglutarate <=> L-Glutamate. L-Alanine + 2-Oxoglutarate <=> Pyruvate + L-Glutamate (R00258, EC 2.6.1.2). Catalysed by alanine-synthesizing transaminase: aatA (RSPO_c02030).
(S)-1-Pyrroline-5-carboxylate => L-Proline. L-Proline + NAD+ <=> (S)-1-Pyrroline-5-carboxylate + NADH + H+ (R01248, EC 1.5.1.2). Catalysed by pyrroline-5-carboxylate reductase: proC.
O-Phospho-L-serine => L-Cysteine. O-Phospho-L-serine + Hydrogen sulfide <=> L-Cysteine + Orthophosphate (R07274, EC 2.5.1.47). Catalysed by cysteine synthase: cysK.
L-Phenylalanine => L-Tyrosine. Tetrahydrobiopterin + L-Phenylalanine + Oxygen <=> Dihydrobiopterin + L-Tyrosine + H2O (R01795, EC 1.14.16.1). Catalysed by phenylalanine-4-hydroxylase: phhA (RSPO_c00086).
O-Acetyl-L-serine => S-Sulfo-L-cysteine. O-Acetyl-L-serine + Thiosulfate <=> S-Sulfo-L-cysteine + Acetate (R03132, EC 2.5.1.144). Catalysed by S-sulfo-L-cysteine synthase (O-acetyl-L-serine-dependent): cysM (RSPO_c02440).
L-Histidinol => L-Histidine. L-Histidinol + 2 NAD+ + H2O <=> L-Histidine + 2 NADH + 2 H+ (R01158, EC 1.1.1.23). Catalysed by histidinol dehydrogenase: hisD.
L-Leucine <=> 4-Methyl-2-oxopentanoate. L-Leucine + 2-Oxoglutarate <=> 4-Methyl-2-oxopentanoate + L-Glutamate (R01090, EC 2.6.1.42). Catalysed by branched-chain amino acid aminotransferase: ilvE, ilvE2.

Modules complete in this genome
Valine/isoleucine biosynthesis, pyruvate => valine / 2-oxobutanoate => isoleucine (M00019)
Serine biosynthesis, glycerate-3P => serine (M00020)
Cysteine biosynthesis, serine => cysteine (M00021)
Shikimate pathway, phosphoenolpyruvate + erythrose-4P => chorismate (M00022)
Tryptophan biosynthesis, chorismate => tryptophan (M00023)
Phenylalanine biosynthesis, chorismate => phenylpyruvate => phenylalanine (M00024)
Tyrosine biosynthesis, chorismate => HPP => tyrosine (M00025)
Histidine biosynthesis, PRPP => histidine (M00026)
Ornithine biosynthesis, glutamate => ornithine (M00028)
Citrate cycle, first carbon oxidation, oxaloacetate => 2-oxoglutarate (M00010)
Glycolysis, core module involving three-carbon compounds (M00002)
PRPP biosynthesis, ribose-5P => PRPP (M00005)
Pentose phosphate pathway, non-oxidative phase, fructose-6P => ribose-5P (M00007)
Proline biosynthesis, glutamate => proline (M00015)
Lysine biosynthesis, succinyl-DAP pathway, aspartate => lysine (M00016)
Threonine biosynthesis, aspartate => homoserine => threonine (M00018)
Isoleucine biosynthesis, threonine => 2-oxobutanoate => isoleucine (M00570)
Leucine biosynthesis, 2-oxoisovalerate => 2-oxoisocaproate (M00432)
Arginine biosynthesis, ornithine => arginine (M00844)
